One subsystem of Published model iVS941_fixed, a genome-scale metabolic model of an organism that the file does not name: 2 reactions.
The model file names no subsystems; reactions are grouped by the subsystem or pathway that their identifiers have in BiGG, VMH, KEGG or MetaCyc, so a group may be only a fragment of its pathway.

- mal-L + NAD+ <=> CO2 + NADH + Pyruvate in the cytoplasm. malic enzyme (EC 1.1.1.38, 1.1.1.39), no gene assigned.
- H2O + Diphosphate => H+ + 2 Phosphate in the cytoplasm. inorganic diphosphatase (EC 3.6.1.1), no gene assigned.

Subsystem: Anaplerotic Reactions